TCA cycle in an organism or community that the file does not name
Subsystem of SRR9222438.asm1 (Gibbons-Lab/2021_microbiome_course_data), a genome-scale metabolic model of an organism or community that the file does not name. It holds 3 reactions and 6 genes.
The model file names no subsystems; reactions are grouped by the subsystem or pathway that their identifiers have in BiGG, VMH, KEGG or MetaCyc, so a group may be only a fragment of its pathway.

1. 2-oxoglutarate synthase (rev), EC 1.2.7.3
   2-Oxoglutarate + Coenzyme A + Oxidized ferredoxin -> H+ + CO2 + Reduced ferredoxin + Succinyl-CoA  (cytosol)
   Genes: k141_37_115 and k141_37_116 and k141_37_117

2. Pyruvate carboxylase, EC 6.4.1.1
   ATP + Bicarbonate + Pyruvate -> ADP + H+ + Oxaloacetate + Phosphate  (cytosol)
   Genes: k141_52_101 or (k141_11_12 and k141_52_101)

3. Pyruvate dehydrogenase (dihydrolipoamide dehydrogenase) reversible, EC 1.8.1.4
   Dihydrolipoamide + Nicotinamide adenine dinucleotide -> H+ + Lipoamide + Nicotinamide adenine dinucleotide - reduced  (cytosol)
   Genes: k141_47_54